One subsystem of Model Exported from COBRA Toolbox (emilpaulitz/PCM), a genome-scale metabolic model of an organism or community that the file does not name: 15 reactions and 6 genes.

- alpha-Ketoglutarate, 2-Oxoglutarate + Glutamine + 2 H+, proton + 2 Reduced ferredoxin -> 2 Glutamate + 2 Oxidized ferredoxin in the chloroplast. L-glutamate:ferredoxin oxidoreductase (transaminating) (EC 1.4.7.1), encoded by ATSus_1_2G40180.
- H2O, water + Glutamate + Nicotinamide adenine dinucleotide -> Nicotinamide adenine dinucleotide - reduced + alpha-Ketoglutarate, 2-Oxoglutarate + H+, proton + Ammonia in the chloroplast. L-glutamate:NAD+ oxidoreductase (deaminating), encoded by ATSus_1_5G52260. Imported from aragem model, gpr from Uniprot
- alpha-Ketoglutarate, 2-Oxoglutarate + Glutamine + 2 H+, proton + 2 Reduced ferredoxin -> 2 Glutamate + 2 Oxidized ferredoxin in the chloroplast. L-glutamate:ferredoxin oxidoreductase (transaminating) (EC 1.4.7.1), encoded by ATSus_1_5G13010.
- alpha-Ketoglutarate, 2-Oxoglutarate + Glutamine + 2 H+, proton + 2 Reduced ferredoxin -> 2 Glutamate + 2 Oxidized ferredoxin in the chloroplast. L-glutamate:ferredoxin oxidoreductase (transaminating) (EC 1.4.7.1), encoded by ATSus_1_5G52260.
- Nicotinamide adenine dinucleotide - reduced + alpha-Ketoglutarate, 2-Oxoglutarate + Glutamine + H+, proton -> 2 Glutamate + Nicotinamide adenine dinucleotide in the chloroplast. L-glutamate:NAD+ oxidoreductase (transaminating) (EC 1.4.1.14), encoded by ATSus_1_5G52260.
- Nicotinamide adenine dinucleotide phosphate - reduced + alpha-Ketoglutarate, 2-Oxoglutarate + Glutamine + H+, proton -> Nicotinamide adenine dinucleotide phosphate + 2 Glutamate in the chloroplast. L-glutamate:NADP+ oxidoreductase (transaminating) (EC 1.4.1.13), encoded by ATSus_1_5G52260.
- Nicotinamide adenine dinucleotide - reduced + alpha-Ketoglutarate, 2-Oxoglutarate + H+, proton + Ammonia -> H2O, water + Glutamate + Nicotinamide adenine dinucleotide in the chloroplast. L-glutamate:NAD+ oxidoreductase (deaminating) (reversible), encoded by ATSus_1_5G52260. Imported from aragem model, gpr from Uniprot
- H2O, water + 2 Adenosine 5-triphosphate + CO2, carbon dioxide + Ammonia -> 2 Adenosine 5-diphosphate + Orthophosphate + 3 H+, proton + Carbamoyl phosphate in the chloroplast. carbon-dioxide:ammonia ligase (ADP-forming,carbamate-phosphorylating), encoded by ATSus_1_1G36630. Imported from aragem model, gpr from Uniprot
- Adenosine 5-diphosphate + H+, proton + Carbamoyl phosphate -> Adenosine 5-triphosphate + Carbamate in the chloroplast. ATP:carbamate phosphotransferase (reversible) (EC 6.3.5.5), encoded by ATSus_1_1G36630.
- Adenosine 5-triphosphate + Carbamate -> Adenosine 5-diphosphate + H+, proton + Carbamoyl phosphate in the chloroplast. ATP:carbamate phosphotransferase (EC 6.3.5.5), encoded by ATSus_1_1G36630.
- Adenosine 5-diphosphate + H+, proton + Carbamoyl phosphate -> Adenosine 5-triphosphate + Carbamate in the chloroplast. ATP:carbamate phosphotransferase (reversible) (EC 6.3.5.5), encoded by ATSus_1_3G36840.
- Adenosine 5-triphosphate + Carbamate -> Adenosine 5-diphosphate + H+, proton + Carbamoyl phosphate in the chloroplast. ATP:carbamate phosphotransferase (EC 6.3.5.5), encoded by ATSus_1_3G36840.
- H+, proton + Bicarbonate + Cyanate -> Carbamate + CO2, carbon dioxide in the chloroplast. carbamate hydro-lyase;, no gene assigned. Evidence and GPR from Uniprot or BRENDA
- H2O, water + CO2, carbon dioxide -> H+, proton + Bicarbonate in the chloroplast. carbonate hydro-lyase (carbon-dioxide-forming) (reversible) (EC 4.2.1.1), encoded by ATSus_1_3G10560.
- H+, proton + Bicarbonate -> H2O, water + CO2, carbon dioxide in the chloroplast. carbonate hydro-lyase (carbon-dioxide-forming) (EC 4.2.1.1), encoded by ATSus_1_3G10560.

Subsystem: Nitrogen metabolism